Aminosugar metabolism in Helicobacter pylori GAM250T
Subsystem of AGORA2 Helicobacter pylori GAM250T, a genome-scale metabolic model of Helicobacter pylori GAM250T, version 2.01. It holds 10 reactions and 12 genes.
Reactions are grouped by the subsystem they have in other AGORA2 strains.

1. Phosphoacetylglucosamine Mutase (ACGAMPM), EC 5.4.2.3
   N-acetyl-D-glucosamine 6-phosphate(2-) <=> N-Acetyl-D-glucosamine 1-phosphate  (cytoplasm)
   Genes: HMPREF1412_RS07305 or WP_001949648.1

2. UDP-N-Acetylglucosamine Diphosphorylase (UAGDP), EC 2.7.7.23
   N-Acetyl-D-glucosamine 1-phosphate + H+ + UTP => Diphosphate + UDP-N-acetyl-alpha-D-glucosamine(2-)  (cytoplasm)
   Genes: 1159040.3.1561_5_4.peg

3. UDP-N-Acetylglucosamine 4-Epimerase (UAG4E), EC 5.1.3.7
   UDP-N-acetyl-alpha-D-glucosamine(2-) <=> UDP-N-acetyl-D-galactosamine(2-)  (cytoplasm)
   Genes: HMPREF1412_RS08435 or WP_001186054.1

4. UDP-N-acetylglucosamine acyltransferase (UAGAAT), EC 2.3.1.129
   (R)-3-Hydroxytetradecanoyl-[acyl-carrier protein] + UDP-N-acetyl-alpha-D-glucosamine(2-) <=> acyl carrier protein + UDP-3-O-(3-hydroxytetradecanoyl)-N-acetylglucosamine  (cytoplasm)
   Genes: WP_001950284.1 or HMPREF1412_RS02955

5. UDP-N-acetylglucosamine 1-carboxyvinyltransferase (EC 2.5.1.7) (UAGCVT_r)
   Phosphoenolpyruvate + UDP-N-acetyl-alpha-D-glucosamine(2-) <=> phosphate + UDP-N-acetyl-3-O-(1-carboxyvinyl)-D-glucosamine  (cytoplasm)
   Genes: HMPREF1412_RS04100 or WP_001949609.1

6. N-Acetylneuraminate 9-Phosphate Pyruvate-Lyase (Pyruvate-Phosphorylating) (ACNAM9PL), EC 2.5.1.57
   N-acetyl-D-mannosamine 6-phosphate(2-) + H2O + Phosphoenolpyruvate => N-Acetylneuraminate 9-phosphate + phosphate  (cytoplasm)
   Genes: WP_001949763.1

7. N-acetylneuraminate synthase (ACNAMS), EC 2.5.1.56, 4.1.3.19
   N-acetyl-D-mannosamine + H2O + Phosphoenolpyruvate => N-acetylneuraminate + phosphate  (cytoplasm)
   Genes: WP_001949763.1

8. CMP Sialic Acid Synthase (CMPSAS), EC 2.7.7.43
   N-acetylneuraminate + CTP => CMP-N-acetyl-beta-neuraminate(2-) + Diphosphate  (cytoplasm)
   Genes: HMPREF1412_RS05540

9. UDPglucosamine 4-epimerase (G4E)
   UDP-glucosamine <=> UDP-galactosamine  (cytoplasm)
   Genes: HMPREF1412_RS08435 or WP_001186054.1

10. Glutamine-Fructose-6-Phosphate Transaminase (GF6PTA), EC 2.6.1.16
   D-Fructose 6-phosphate + L-glutamine => D-Glucosamine 6-phosphate + L-glutamate  (cytoplasm)
   Genes: 1159040.3.1008.peg

Genes: HMPREF1412_RS07305, WP_001949648.1, WP_001949763.1, HMPREF1412_RS05540, HMPREF1412_RS08435, WP_001186054.1, 1159040.3.1008.peg, WP_001950284.1, HMPREF1412_RS02955, HMPREF1412_RS04100, WP_001949609.1, 1159040.3.1561_5_4.peg